GCA_003086385 (mjrimon/Sulfolobus-panGEM): Vitamins & Cofactor Biosynthesis
Organism: an organism or community that the file does not name
5 reactions.
The model file names no subsystems; reactions are grouped by the subsystem or pathway that their identifiers have in BiGG, VMH, KEGG or MetaCyc, so a group may be only a fragment of its pathway.

reaction | equation | compartment | EC | gene rule | PMID
rxn10566_c0: LPPG:Fo 2-phospho-L-lactate transferase | 7,8-didemethyl-8-hydroxy-5-deazariboflavin + lactyl-(2)-diphospho-(5')-guanosine -> H+ + GMP + 10-[(2S,3S,4R)-5-{[(1S)-1-carboxylatoethyl phosphonato]oxy}-2,3,4-trihydroxypentyl]-8-hydroxy- 2,4-dioxo-2H,3H,4H,10H-pyrimido[4,5-b]quinolin-3-ide | cytosol | - | - | -
rxn10525_c0: gamma-F420-0:gamma-L-glutamate ligase | L-Glutamate + GTP + 10-[(2S,3S,4R)-5-{[(1S)-1-carboxylatoethyl phosphonato]oxy}-2,3,4-trihydroxypentyl]-8-hydroxy- 2,4-dioxo-2H,3H,4H,10H-pyrimido[4,5-b]quinolin-3-ide -> H+ + Phosphate + GDP + Coenzyme F420-1 | cytosol | - | - | -
rxn10526_c0: gamma-F420-1:gamma-L-glutamate ligase | L-Glutamate + GTP + Coenzyme F420-1 -> H+ + Phosphate + Coenzyme F420-2 + GDP | cytosol | - | - | -
rxn10466_c0: coenzyme F390 synthetase (ATP) | ATP + Coenzyme F420-2 -> H+ + PPi + coenzyme F390 (adenosine) | cytosol | - | - | -
rxn10467_c0: coenzyme F390 synthetase (GTP) | GTP + Coenzyme F420-2 -> H+ + PPi + coenzyme F390 (guanosine) | cytosol | - | - | -